AGORA2 Acinetobacter pittii D499: Purine synthesis
Organism: Acinetobacter pittii D499
12 reactions and 13 genes.

1. adenylsuccinate lyase, EC 4.3.2.2
   N6-(1,2-Dicarboxyethyl)-AMP <=> AMP + Fumarate  (cytosol)
   Genes: (KOO_RS0106010 or WP_002118712.1) or (KOO_RS0106010 or WP_002118712.1)

2. adenylosuccinate lyase, EC 4.3.2.2
   (S)-2-[5-Amino-1-(5-phospho-D-ribosyl)imidazole-4-carboxamido]succinate <=> 5-Amino-1-(5-Phospho-D-ribosyl)imidazole-4-carboxamide + Fumarate  (cytosol)
   Genes: (WP_002118712.1 or KOO_RS0106010) or (WP_002118712.1 or KOO_RS0106010)

3. Phosphoribosylaminoimidazolecarboxamide Formyltransferase, EC 2.1.2.3
   10-Formyltetrahydrofolate + 5-Amino-1-(5-Phospho-D-ribosyl)imidazole-4-carboxamide <=> 5-Formamido-1-(5-phospho-D-ribosyl)imidazole-4-carboxamide + 5,6,7,8-Tetrahydrofolate  (cytosol)
   Genes: 1086014.3.1410_12.peg

4. IMP Cyclohydrolase, EC 2.1.2.3, 3.5.4.10
   H2O + IMP <=> 5-Formamido-1-(5-phospho-D-ribosyl)imidazole-4-carboxamide  (cytosol)
   Genes: 1086014.3.1410_12.peg

5. Glutamine Phosphoribosyldiphosphate Amidotransferase, EC 2.4.2.14
   L-glutamine + H2O + 5-Phospho-alpha-D-ribose 1-diphosphate => L-glutamate + Diphosphate + 5-Phospho-beta-D-ribosylamine  (cytosol)
   Genes: 1086014.3.1347.peg

6. phosphoribosylglycinamide synthetase, EC 6.3.4.13
   ATP + Glycine + 5-Phospho-beta-D-ribosylamine => ADP + N1-(5-Phospho-D-ribosyl)glycinamide + H+ + phosphate  (cytosol)
   Genes: 1086014.3.1409.peg

7. phosphoribosylglycinamide formyltransferase, irreversible, EC 2.1.2.2
   10-Formyltetrahydrofolate + N1-(5-Phospho-D-ribosyl)glycinamide => N2-Formyl-N1-(5-phospho-D-ribosyl)glycinamide + H+ + 5,6,7,8-Tetrahydrofolate  (cytosol)
   Genes: 1086014.3.2223_4.peg or 1086014.3.997_3.peg

8. Phosphoribosylformylglycinamidine Synthase, EC 6.3.5.3
   ATP + N2-Formyl-N1-(5-phospho-D-ribosyl)glycinamide + L-glutamine + H2O => ADP + 2-(Formamido)-N1-(5-phospho-D-ribosyl)acetamidine + L-glutamate + H+ + phosphate  (cytosol)
   Genes: 1086014.3.1019_5_6.peg or 1086014.3.1019_5_6.peg

9. phosphoribosylaminoimidazole synthase, EC 6.3.3.1
   ATP + 2-(Formamido)-N1-(5-phospho-D-ribosyl)acetamidine => ADP + 5-amino-1-(5-phospho-D-ribosyl)imidazole + 2 H+ + phosphate  (cytosol)
   Genes: 1086014.3.998_8.peg

10. Phosphoribosylaminoimidazole carboxylase, EC 4.1.1.21
   5-amino-1-(5-phospho-D-ribosyl)imidazole + ATP + Bicarbonate => 5-amino-1-(5-phospho-D-ribosyl)imidazole-4-carboxylate + ADP + H+ + phosphate  (cytosol)
   Genes: 1086014.3.3777_9.peg

11. phosphoribosylaminoimidazolesuccinocarboxamide synthase, EC 6.3.2.6
   5-amino-1-(5-phospho-D-ribosyl)imidazole-4-carboxylate + L-aspartate + ATP => (S)-2-[5-Amino-1-(5-phospho-D-ribosyl)imidazole-4-carboxamido]succinate + ADP + H+ + phosphate  (cytosol)
   Genes: 1086014.3.102_10.peg

12. GAR transformylase-T, EC 2.1.2.-
   ATP + Formate + N1-(5-Phospho-D-ribosyl)glycinamide => ADP + N2-Formyl-N1-(5-phospho-D-ribosyl)glycinamide + H+ + phosphate  (cytosol)
   Genes: KOO_RS0111740 or WP_002114377.1

Genes: KOO_RS0106010, WP_002118712.1, 1086014.3.1410_12.peg, 1086014.3.3777_9.peg, 1086014.3.2223_4.peg, 1086014.3.997_3.peg, KOO_RS0111740, WP_002114377.1, 1086014.3.1347.peg, 1086014.3.1409.peg, 1086014.3.998_8.peg, 1086014.3.102_10.peg, 1086014.3.1019_5_6.peg